Pathway: Exopolysaccharide biosynthesis - Escherichia coli O18:K1 PMV-1 (ExPEC)
KEGG pathway ecoi00543
Organism: Escherichia coli O18:K1 PMV-1 (ExPEC) (Prokaryotes > Bacteria > Enterobacteria > Escherichia)
Derived from the reference map by orthology, which does not show that the pathway is active here.
Class: Metabolism > Glycan biosynthesis and metabolism

Genes:
  wcaJ (ECOPMV1_02202): Putative colanic biosynthesis UDP-glucose lipid carrier transferase [K03606; EC 2.7.8.31]
  ECOPMV1_02205: putative glycosyl transferase [K03208]
  ECOPMV1_02209: Putative acetyltransferase [K03818; EC 2.3.1.-]
  ECOPMV1_02210: PGL/p-HBAD biosynthesis glycosyltransferase/MT3031 [K13683; EC 2.4.-.-]
  ECOPMV1_02212: putative glycosyl transferase [K13684; EC 2.4.-.-]
  cysE_1 (ECOPMV1_02213): Serine acetyltransferase [K03819; EC 2.3.1.-]
  kfoC_2 (ECOPMV1_02214): Chondroitin polymerase [K25875]
  pimB (ECOPMV1_02199): GDP-mannose-dependent alpha-(1-6)-phosphatidylinositol monomannoside mannosyltransferase [K16703; EC 2.4.-.-]
  ECOPMV1_02200: colanic acid biosynthesis protein [K16710]
  wecA (ECOPMV1_04117): Undecaprenyl-phosphate alpha-N-acetylglucosaminyl 1-phosphate transferase [K02851; EC 2.7.8.33, 2.7.8.35]
  tagA (ECOPMV1_04128): Putative N-acetylmannosaminyltransferase [K02852; EC 2.4.1.180]
  wecF (ECOPMV1_04126): 4-alpha-L-fucosyltransferase [K12582; EC 2.4.1.325]
  pgaC (ECOPMV1_01045): Poly-beta-1,6-N-acetyl-D-glucosamine synthase [K11936; EC 2.4.1.-]
  pgaD (ECOPMV1_01044): Biofilm PGA synthesis protein PgaD [K11937]
  cysE_2 (ECOPMV1_03943): Serine acetyltransferase [K00640; EC 2.3.1.30]
